Organism: Rattus norvegicus
Category: Metabolic

## Description
A triglyceride (TG, triacylglycerol, TAG, or triacylglyceride) is an ester derived from glycerol and three fatty acids. Triglycerides are the main constituents of body fat in humans and other animals, as well as vegetable fat. They are also present in the blood to enable the bidirectional transference of adipose fat and blood glucose from the liver, and are a major component of human skin oils (Wikipedia). De novo biosynthesis of triglycerides is also known as the phosphatidic acid pathway, and it is mainly associated with the liver and adipose tissue. All membrane-localized enzymes are coloured dark green in the image. First, dihydroxyacetone phosphate (or glycerone phosphate) from glycolysis is used by the cytosolic enzyme glycerol-3-phosphate dehydrogenase [NAD(+)] to synthesize sn-glycerol 3-phosphate. Second, the mitochondrial outer membrane enzyme glycerol-3-phosphate acyltransferase esterifies an acyl-group to the sn-1 position of sn-glycerol 3-phosphate to form 1-acyl-sn-glycerol 3-phosphate (lysophosphatidic acid or LPA). The next three steps are localized to the endoplasmic reticulum membrane. The enzyme 1-acyl-sn-glycerol-3-phosphate acyltransferase converts LPA into phosphatidic acid (1,2-diacyl-sn-glycerol 3-phosphate) by esterifying an acyl-group to the sn-2 position of the glycerol backbone. Next, magnesium-dependent phosphatidate phosphatase catalyzes the conversion of phosphatidic acid into diacylglycerol. Last, the enzyme diacylglycerol O-acyltransferase synthesizes triacylglycerol from diacylglycerol and a fatty acyl-CoA.

## Proteins
Glycerol-3-phosphate dehydrogenase [NAD(+)] (Gpd1l, D3ZAP9); Glycerol-3-phosphate acyltransferase 2, mitochondrial (Gpat2, D3ZI76); 1-acylglycerol-3-phosphate O-acyltransferase 1; Lipin 2; Diacylglycerol O-acyltransferase 1 (Dgat1, Q9ERM3)

## Metabolites
Arachidonyl-CoA; Coenzyme A; DG(16:1(9Z)/20:4(5Z,8Z,11Z,14Z)/0:0); Dihydroxyacetone phosphate; Erucoyl-CoA; Glycerol 3-phosphate; Hydrogen Ion; LPA(16:1(9Z)/0:0); NAD; NADH; PA(16:1(9Z)/20:4(5Z,8Z,11Z,14Z)); Palmitoleyl-CoA; Phosphate; TG(16:1(9Z)/20:4(5Z,8Z,11Z,14Z)/22:1(13Z)); Water

## Reactions
1. NADH + Dihydroxyacetone phosphate + Hydrogen Ion => NAD + Glycerol 3-phosphate; catalysed by Glycerol-3-phosphate dehydrogenase [NAD(+)], cytoplasmic (Gpd1l)
2. Palmitoleyl-CoA + Glycerol 3-phosphate => Coenzyme A + LPA(16:1(9Z)/0:0); catalysed by Glycerol-3-phosphate acyltransferase 2, mitochondrial (Gpat2)
3. Transport: LPA(16:1(9Z)/0:0) [Mitochondrial Outer Membrane] => LPA(16:1(9Z)/0:0) [Endoplasmic Reticulum Membrane]
4. LPA(16:1(9Z)/0:0) + Arachidonyl-CoA => Coenzyme A + PA(16:1(9Z)/20:4(5Z,8Z,11Z,14Z)); catalysed by 1-acylglycerol-3-phosphate O-acyltransferase 1
5. Water + PA(16:1(9Z)/20:4(5Z,8Z,11Z,14Z)) => DG(16:1(9Z)/20:4(5Z,8Z,11Z,14Z)/0:0) + Phosphate; catalysed by Lipin 2
6. DG(16:1(9Z)/20:4(5Z,8Z,11Z,14Z)/0:0) + Erucoyl-CoA => Coenzyme A + TG(16:1(9Z)/20:4(5Z,8Z,11Z,14Z)/22:1(13Z)); catalysed by Diacylglycerol O-acyltransferase (Dgat1)

## Linked pathways
Glycolysis via Dihydroxyacetone phosphate

Pathway: De Novo Triacylglycerol Biosynthesis TG(16:1(9Z)/20:4(5Z,8Z,11Z,14Z)/22:1(13Z)) (SMP0089736, PW090756)